Path2Models BMID000000141244: Glucosinolate biosynthesis
Organism: Salmonella enterica subsp. enterica serovar Typhimurium str. 798
3 reactions and 4 genes.
The model assigns no subsystems; reactions are grouped by the KEGG pathway of their KEGG reaction, so a group may be only a fragment of its pathway. Arrows are two-way because the pipeline did not curate directions.

- 3-methyl-2-oxobutanoate + L-glutamate <-> L-valine zwitterion + 2-oxoglutarate in the intracellular. L-Valine:2-oxoglutarate aminotransferase (EC 2.6.1.42, 2.6.1.6), encoded by UMN798_4240 or UMN798_2516 or UMN798_3981 or MetaCyc_GH9O_4838_MONOMER.
- 2-oxoglutarate + L-isoleucine zwitterion <-> (S)-3-methyl-2-oxovalerate + L-glutamate in the intracellular. L-Isoleucine:2-oxoglutarate aminotransferase (EC 2.6.1.42, 2.6.1.67), encoded by UMN798_4240 or MetaCyc_GH9O_4838_MONOMER.
- 4-methyl-2-oxopentanoate + L-glutamate <-> L-leucine zwitterion + 2-oxoglutarate in the intracellular. L-Leucine:2-oxoglutarate aminotransferase (EC 2.6.1.42, 2.6.1.6, 2.6.1.67), encoded by UMN798_4240 or MetaCyc_GH9O_4838_MONOMER.

Genes: UMN798_4240, UMN798_2516, UMN798_3981, MetaCyc_GH9O_4838_MONOMER